Model Exported from COBRA Toolbox (hongzhonglu/yeast_GEM_multi_omics_analysis): Sphingolipid metabolism
Organism: Saccharomyces cerevisiae S288C
21 reactions and 12 genes.

reaction | equation | compartment | EC | gene rule | PMID
3-dehydrosphinganine reductase | 3-ketosphinganine + H+ + NADPH -> NADP(+) + sphinganine | cytoplasm | - | TSC10 [YBR265W] | -
ceramide-1 synthase (24C) | sphinganine + tetracosanoyl-CoA -> ceramide-1 (C24) + CoA + H+ | cytoplasm | - | LAC1 [YKL008C] and LAG1 [YHL003C] and LIP1 [YMR298W] | -
ceramide-1 hydroxylase (24C) | ceramide-1 (C24) + H+ + NADPH + oxygen -> ceramide-2 (C24) + H2O + NADP(+) | cytoplasm | - | SUR2 [YDR297W] | -
ceramide-3 synthase (24C) | ceramide-2 (C24) + H+ + NADPH + oxygen -> ceramide-3 (C24) + H2O + NADP(+) | cytoplasm | - | SCS7 [YMR272C] | -
ceramide-4 synthase (24C) | ceramide-3 (C24) + H+ + NADPH + oxygen -> ceramide-4 (C24) + H2O + NADP(+) | cytoplasm | - | SCS7 [YMR272C] | -
ceramide-1 hydroxylase (24C) | ceramide-1 (C24) + H+ + NADPH + oxygen -> ceramide-2' (C24) + H2O + NADP(+) | cytoplasm | - | SCS7 [YMR272C] | -
ceramide-1 synthase (26C) | hexacosanoyl-CoA + sphinganine -> ceramide-1 (C26) + CoA + H+ | cytoplasm | - | LAC1 [YKL008C] and LAG1 [YHL003C] and LIP1 [YMR298W] | -
ceramide-1 hydroxylase (26C) | ceramide-1 (C26) + H+ + NADPH + oxygen -> ceramide-2 (C26) + H2O + NADP(+) | cytoplasm | - | SUR2 [YDR297W] | -
ceramide-3 synthase (26C) | ceramide-2 (C26) + H+ + NADPH + oxygen -> ceramide-3 (C26) + H2O + NADP(+) | cytoplasm | - | SCS7 [YMR272C] | -
ceramide-4 synthase (26C) | ceramide-3 (C26) + H+ + NADPH + oxygen -> ceramide-4 (C26) + H2O + NADP(+) | cytoplasm | - | SCS7 [YMR272C] | -
ceramide-1 hydroxylase (26C) | ceramide-1 (C26) + H+ + NADPH + oxygen -> ceramide-2' (C26) + H2O + NADP(+) | cytoplasm | - | SCS7 [YMR272C] | -
phytosphingosine synthesis | H+ + NADPH + oxygen + sphinganine -> H2O + NADP(+) + phytosphingosine | cytoplasm | - | SUR2 [YDR297W] | -
ceramide-2 synthase (24C) | phytosphingosine + tetracosanoyl-CoA -> ceramide-2 (C24) + CoA + H+ | cytoplasm | - | LAC1 [YKL008C] and LAG1 [YHL003C] and LIP1 [YMR298W] | -
ceramide-2 synthase (26C) | hexacosanoyl-CoA + phytosphingosine -> ceramide-2 (C26) + CoA + H+ | cytoplasm | - | LAC1 [YKL008C] and LAG1 [YHL003C] and LIP1 [YMR298W] | -
phytoceramidase | lignoceric acid + phytosphingosine -> ceramide-2 (C24) + H2O | cytoplasm | - | YPC1 [YBR183W] | -
sphingolipid long chain base kinase (phytosphingosine) | ATP + phytosphingosine -> ADP + H+ + phytosphingosine 1-phosphate | cytoplasm | - | LCB5 [YLR260W] or LCB4 [YOR171C] | -
sphingoid base-phosphate phosphatase (phytosphingosine 1-phosphate) | H2O + phytosphingosine 1-phosphate -> phosphate + phytosphingosine | cytoplasm | - | LCB3 [YJL134W] or YSR3 [YKR053C] | -
sphingolipid long chain base kinase (sphinganine) | ATP + sphinganine -> ADP + H+ + sphinganine 1-phosphate | cytoplasm | - | LCB5 [YLR260W] or LCB4 [YOR171C] | -
sphingoid base-phosphate phosphatase (sphinganine 1-phosphatase) | H2O + sphinganine 1-phosphate -> phosphate + sphinganine | cytoplasm | - | LCB3 [YJL134W] or YSR3 [YKR053C] | -
2-Propyn-1-al:NAD+ oxidoreductase | H2O + NAD + 2-Propynal <-> 2 H+ + NADH + Propynoate | cytoplasm | - | HFD1 [YMR110C] | -
3alpha,7alpha-Dihydroxy-5beta-cholestan-26-al:NAD+ oxidoreductase | H2O + NAD + 3alpha,7alpha-Dihydroxy-5beta-cholestan-26-al <-> 2 H+ + NADH + 3alpha,7alpha-Dihydroxy-5beta-cholestanate | cytoplasm | - | HFD1 [YMR110C] | -